One subsystem of TBepi3207_SEED_model (joshamilton/Hamilton_acI_2017), a genome-scale metabolic model of an organism or community that the file does not name: 3 reactions and 3 genes.
The model file names no subsystems; reactions are grouped by the subsystem or pathway that their identifiers have in BiGG, VMH, KEGG or MetaCyc, so a group may be only a fragment of its pathway.

reaction | equation | compartment | EC | gene rule | PMID
L-Glutamate racemase | L-Glutamate <=> D-Glutamate | cytosol_0 | 5.1.1.3 | TBepi3207_CDS_1278 | -
UDP-N-acetylmuramoyl-L-alanine:D-glutamate ligase(ADP-forming) | UDP-N-acetylmuramoyl-L-alanine + D-Glutamate + ATP => H+ + Phosphate + UDP-N-acetylmuramoyl-L-alanyl-D-glutamate + ADP | cytosol_0 | 6.3.2.9 | TBepi3207_CDS_1561 | -
UDP-N-acetylmuramate:L-alanine ligase (ADP-forming) | UDP-MurNAc + ATP + L-Alanine => UDP-N-acetylmuramoyl-L-alanine + H+ + Phosphate + ADP | cytosol_0 | 6.3.2.8 | TBepi3207_CDS_1558 | -

Subsystem: D-Glutamine and D-glutamate metabolism